AGORA2 Escherichia coli KTE223: Pentose phosphate pathway
Organism: Escherichia coli KTE223
30 reactions and 43 genes.

reaction | equation | compartment | EC | gene rule | PMID
5DGLCNR: 5-dehydro-D-gluconate reductase | 5-Dehydro-D-gluconate + H+ + NADPH <-> D-gluconate + NADP+ | cytosol | 1.1.1.69 | WP_000345753.1 | -
GLCND: Gluconate dehydratase | D-gluconate -> 2-Dehydro-3-deoxy-D-gluconate + H2O | cytosol | 4.2.1.39 | WP_001273940.1 | -
GNK: gluconokinase | ATP + D-gluconate -> 6-Phospho-D-gluconate + ADP + H+ | cytosol | 2.7.1.12 | (WP_000108320.1 or A17K_RS03005) or (A17K_RS03005 or WP_000108320.1) | -
EDD: 6-phosphogluconate dehydratase | 6-Phospho-D-gluconate -> 2-Dehydro-3-deoxy-D-gluconate 6-phosphate + H2O | cytosol | 4.2.1.12 | 1181769.3.2507_2.peg | -
EDA: 2-dehydro-3-deoxy-phosphogluconate aldolase | 2-Dehydro-3-deoxy-D-gluconate 6-phosphate -> Glyceraldehyde 3-phosphate + Pyruvate | cytosol | 4.1.2.14 | - | -
DRPAr: 2-Deoxy-D-ribose-5-phosphate acetaldehyde-lyase | 2-deoxy-D-ribose 5-phosphate(2-) <-> Acetaldehyde + Glyceraldehyde 3-phosphate | cytosol | 4.1.2.4 | A17K_RS20810 | -
TALA: Transaldolase | Glyceraldehyde 3-phosphate + Sedoheptulose 7-phosphate <-> D-Erythrose 4-phosphate + D-Fructose 6-phosphate | cytosol | 2.2.1.2 | 1181769.3.3200_41.peg or 1181769.3.528_41.peg | -
FBA3: Sedoheptulose 1,7-bisphosphate D-glyceraldehyde-3-phosphate-lyase | Sedoheptulose 1,7-bisphosphate <-> Dihydroxyacetone phosphate + D-Erythrose 4-phosphate | cytosol | 4.1.2.13 | A17K_RS06135 or A17K_RS09910 or WP_000440772.1 | -
TKT2: Transketolase | D-Erythrose 4-phosphate + D-xylulose 5-phosphate(2-) <-> D-Fructose 6-phosphate + Glyceraldehyde 3-phosphate | cytosol | 2.2.1.1 | 1181769.3.3201_42.peg or 1181769.3.3651_42.peg or 1181769.3.4745_42.peg | -
TDPGAT: D-xylulose-5-phosphate:thiamin diphosphate glycolaldehydetransferase | H+ + Thiamine diphosphate + D-xylulose 5-phosphate(2-) <-> alpha,beta-Dihydroxyethyl-ThDP + Glyceraldehyde 3-phosphate | cytosol | - | WP_000006816.1 | -
TKT1: Transketolase | alpha-D-Ribose 5-phosphate + D-xylulose 5-phosphate(2-) <-> Glyceraldehyde 3-phosphate + Sedoheptulose 7-phosphate | cytosol | 2.2.1.1 | 1181769.3.3201_42.peg or 1181769.3.3651_42.peg or 1181769.3.4745_42.peg | -
PFK_3: ATPSedoheptulose 7-phosphate 1-phosphotransferase | ATP + Sedoheptulose 7-phosphate -> ADP + H+ + Sedoheptulose 1,7-bisphosphate | cytosol | 2.7.1.11 | A17K_RS00345 | -
GND: Phosphogluconate Dehydrogenase | 6-Phospho-D-gluconate + NADP+ -> CO2 + NADPH + D-ribulose 5-phosphate(2-) | cytosol | 1.1.1.351, 1.1.1.44 | 1181769.3.2768_18.peg | -
RPE: Ribulose 5-Phosphate 3-Epimerase | D-ribulose 5-phosphate(2-) <-> D-xylulose 5-phosphate(2-) | cytosol | 5.1.3.1 | WP_000816280.1 or A17K_RS03310 | -
RPI: Ribose-5-Phosphate Isomerase | alpha-D-Ribose 5-phosphate <-> D-ribulose 5-phosphate(2-) | cytosol | 5.3.1.6 | 1181769.3.156_40.peg | -
DRBK: Deoxyribokinase | ATP + 2-deoxy-D-ribose -> 2-deoxy-D-ribose 5-phosphate(2-) + ADP + H+ | cytosol | 2.7.1.15 | A17K_RS19400 or WP_001361088.1 or A17K_RS01335 or WP_000196712.1 or WP_000350265.1 | -
r0570: 2-Deoxy-D-Ribose 1-Phosphate 1, 5-Phosphomutase Ec:5.4.2.7 | 2-Deoxy-D-ribose 1-phosphate <-> 2-deoxy-D-ribose 5-phosphate(2-) | cytosol | 5.4.2.7 | (A17K_RS20800 or WP_000816471.1 or WP_000090568.1) or A17K_RS22095 | -
G6PDH2: glucose 6-phosphate dehydrogenase | D-Glucose 6-phosphate + NADP+ -> 6-phospho-D-glucono-1,5-lactone + H+ + NADPH | cytosol | - | WP_000301727.1 or A17K_RS11465 | -
PGL: 6-Phosphogluconolactonase | 6-phospho-D-glucono-1,5-lactone + H2O -> 6-Phospho-D-gluconate + H+ | cytosol | 3.1.1.31 | 1181769.3.1294_32.peg | -
GLCDepp: Glucose dehydrogenase (ubiquinone-8 as acceptor), periplasmatic | D-glucose [periplasm] + H2O [periplasm] + Ubiquinone-8 [cytosol] -> D-gluconate [periplasm] + H+ [periplasm] + Ubiquinol-8 [cytosol] | several | - | - | -
GNOXmq: beta-D-Glucose:quinone 1-oxoreductase (menaquinone) | beta D-glucose + Menaquinone 8 <-> Gluconolactone + Menaquinol 8 | cytosol | - | 1181769.3.654_17.peg | -
GNOXuqi: beta-D-Glucose:quinone 1-oxoreductase (ubiquinone), irreversible | beta D-glucose + Ubiquinone-8 -> Gluconolactone + Ubiquinol-8 | cytosol | - | 1181769.3.654_17.peg | -
HMR_9800: ATP:Sedoheptulose 1-Phosphotransferase | Sedoheptulose + ATP <-> Sedoheptulose 1-phosphate + ADP + H+ | cytosol | 2.7.1.3 | A17K_RS23080 | -
IDOND: L-idonate 5-dehydrogenase | 5-Dehydro-D-gluconate + H+ + NADH <-> L-Idonate + NAD+ | cytosol | 1.1.1.264 | - | -
PPM: Phosphopentomutase | alpha-D-Ribose 1-phosphate <-> alpha-D-Ribose 5-phosphate | cytosol | 5.4.2.-, 5.4.2.2, 5.4.2.7 | (WP_000090568.1 or A17K_RS20800 or WP_000816471.1) or (A17K_RS13825 or WP_000775772.1) or A17K_RS22095 | -
PRPPS: Phosphoribosylpyrophosphate Synthetase | ATP + alpha-D-Ribose 5-phosphate <-> AMP + H+ + 5-Phospho-alpha-D-ribose 1-diphosphate | cytosol | 2.7.6.1 | WP_001298109.1 or A17K_RS14385 | -
RBK: Ribokinase | ATP + D-ribose -> ADP + H+ + alpha-D-Ribose 5-phosphate | cytosol | 2.7.1.15 | WP_000350265.1 or WP_000196712.1 or A17K_RS01335 or WP_001361088.1 or A17K_RS19400 | -
RBK_D: D-Ribulokinase | ATP + D-ribulose -> ADP + H+ + D-ribulose 5-phosphate(2-) | cytosol | 2.7.1.47 | (WP_000951859.1 or A17K_RS20405) or (A17K_RS09875 or WP_001195613.1) | -
RBK_L1: L-ribulokinase (L-ribulose) | ATP + L-Ribulose -> ADP + H+ + L-Ribulose 5-phosphate | cytosol | 2.7.1.16 | A17K_RS20405 or WP_000951859.1 | -
XYLK: Xylulokinase | ATP + D-xylulose -> ADP + H+ + D-xylulose 5-phosphate(2-) | cytosol | 2.7.1.17 | A17K_RS02350 | -